Biotin metabolism - Cobetia sp. D5
KEGG pathway cobd00780
Organism: Cobetia sp. D5 (Prokaryotes > Bacteria > other Gammaproteobacteria > Cobetia)
Genes are placed on KEGG's reference pathway by orthology. The organism may not use every step.
Only part of this genome's gene assignments is listed here.
Class: Metabolism > Metabolism of cofactors and vitamins

Biotin biosynthesis, pimeloyl-ACP/CoA => biotin (module M00123, complete in this genome)
(1) Pimeloyl-[acyl-carrier protein] => 8-Amino-7-oxononanoate. Reaction R10124.
(2) New starting compound: Pimeloyl-CoA => 8-Amino-7-oxononanoate. Reaction R03210.
(3) 8-Amino-7-oxononanoate => 7,8-Diaminononanoate. S-Adenosyl-L-methionine + 8-Amino-7-oxononanoate <=> S-Adenosyl-4-methylthio-2-oxobutanoate + 7,8-Diaminononanoate (R03231, EC 2.6.1.62). Catalysed by adenosylmethionine---8-amino-7-oxononanoate aminotransferase: bioA (U0O11_11965).
(4) 7,8-Diaminononanoate => Dethiobiotin. ATP + 7,8-Diaminononanoate + CO2 <=> ADP + Orthophosphate + Dethiobiotin (R03182, EC 6.3.3.3). Catalysed by dethiobiotin synthetase: bioD (U0O11_03940).
(5) Dethiobiotin => Biotin. Dethiobiotin + Sulfur donor + 2 S-Adenosyl-L-methionine + 2 e- + 2 H+ <=> Biotin + 2 L-Methionine + 2 5'-Deoxyadenosine (R01078, EC 2.8.1.6). Catalysed by biotin synthase: bioB (U0O11_03960).

Pimeloyl-ACP biosynthesis, BioC-BioH pathway, malonyl-ACP => pimeloyl-ACP (module M00572, partly present)
(1) Malonyl-[acyl-carrier protein] => Malonyl-[acp] methyl ester. Reaction R09543.
(2) Malonyl-[acp] methyl ester => 3-Ketoglutaryl-[acp] methyl ester. Malonyl-[acp] methyl ester + Malonyl-[acyl-carrier protein] <=> 3-Ketoglutaryl-[acp] methyl ester + CO2 + Acyl-carrier protein (R10115, EC 2.3.1.41). Catalysed by 3-oxoacyl-[acyl-carrier-protein] synthase I: U0O11_13645.
(3) 3-Ketoglutaryl-[acp] methyl ester => 3-Hydroxyglutaryl-[acp] methyl ester. 3-Ketoglutaryl-[acp] methyl ester + NADPH + H+ <=> 3-Hydroxyglutaryl-[acp] methyl ester + NADP+ (R10116, EC 1.1.1.100). Catalysed by 3-oxoacyl-[acyl-carrier protein] reductase: U0O11_04190.
(4) 3-Hydroxyglutaryl-[acp] methyl ester => Enoylglutaryl-[acp] methyl ester. 3-Hydroxyglutaryl-[acp] methyl ester <=> Enoylglutaryl-[acp] methyl ester + H2O (R10117, EC 4.2.1.59). Catalysed by 3-hydroxyacyl-[acyl-carrier-protein] dehydratase: fabZ (U0O11_15725).
(5) Enoylglutaryl-[acp] methyl ester => Glutaryl-[acp] methyl ester. Reaction R10118.
(6) Glutaryl-[acp] methyl ester => 3-Ketopimeloyl-[acp] methyl ester. Glutaryl-[acp] methyl ester + Malonyl-[acyl-carrier protein] <=> 3-Ketopimeloyl-[acp] methyl ester + CO2 + Acyl-carrier protein (R10119, EC 2.3.1.41). Catalysed by 3-oxoacyl-[acyl-carrier-protein] synthase I: U0O11_13645.
(7) 3-Ketopimeloyl-[acp] methyl ester => 3-Hydroxypimeloyl-[acp] methyl ester. 3-Ketopimeloyl-[acp] methyl ester + NADPH + H+ <=> 3-Hydroxypimeloyl-[acp] methyl ester + NADP+ (R10120, EC 1.1.1.100). Catalysed by 3-oxoacyl-[acyl-carrier protein] reductase: U0O11_04190.
(8) 3-Hydroxypimeloyl-[acp] methyl ester => Enoylpimeloyl-[acp] methyl ester. 3-Hydroxypimeloyl-[acp] methyl ester <=> Enoylpimeloyl-[acp] methyl ester + H2O (R10121, EC 4.2.1.59). Catalysed by 3-hydroxyacyl-[acyl-carrier-protein] dehydratase: fabZ.
(9) Enoylpimeloyl-[acp] methyl ester => Pimeloyl-[acyl-carrier protein] methyl ester. Reaction R10122.
(10) Pimeloyl-[acyl-carrier protein] methyl ester => Pimeloyl-[acyl-carrier protein]. Pimeloyl-[acyl-carrier protein] methyl ester + H2O <=> Pimeloyl-[acyl-carrier protein] + Methanol (R09725, EC 3.1.1.85). Catalysed by pimeloyl-[acyl-carrier protein] methyl ester esterase: U0O11_03950.

Further reactions
8-Amino-7-(carboxyamino)nonanoate => Dethiobiotin. 8-Amino-7-(carboxyamino)nonanoate + ATP <=> Dethiobiotin + ADP + Orthophosphate (R12934, EC 6.3.3.3). Catalysed by dethiobiotin synthetase: bioD.

Modules complete in this genome
Biotin biosynthesis, pimeloyl-ACP/CoA => biotin (M00123)
